AGORA2 Klebsiella pneumoniae 342: O-glycan degradation
Organism: Klebsiella pneumoniae 342
5 reactions and 8 genes.
Reactions are grouped by the subsystem they have in other AGORA2 strains.

1. GD1b synthase (GD1BS)
   CMP-N-acetyl-beta-neuraminate(2-) + ganglioside GM1 ⇌ CMP + GD1b + H+  (cytoplasm)
   Genes: KPK_RS20445 or WP_008805381.1

2. GD2 synthase (GD2S)
   N-Acetyl-D-galactosaminyl-1,4-beta-N-acetylneuraminyl-2,3-alpha-D- galactosyl-1,4-beta-D-glucosylceramide + CMP-N-acetyl-beta-neuraminate(2-) ⇌ CMP + GD2 + H+  (cytoplasm)
   Genes: KPK_RS20445 or WP_008805381.1

3. GQ1 synthase (GQ1S)
   CMP-N-acetyl-beta-neuraminate(2-) + GT1a ⇌ CMP + GQ1 + H+  (cytoplasm)
   Genes: WP_008805381.1 or KPK_RS20445

4. GT1b synthase (GT1BS)
   CMP-N-acetyl-beta-neuraminate(2-) + N-acetylneuraminosyl-D-galactosyl-N-acetyl-D-galactosaminyl-(N-acetylneuraminosyl)-D-galactosyl-D-glucosylceramide dianion ⇌ CMP + GT1b + H+  (cytoplasm)
   Genes: KPK_RS20445 or WP_008805381.1

5. Sialidase, Cytosol (Neu2) (NEU23)
   GT1b + H2O → N-acetylneuraminate + GD1b  (cytoplasm)
   Genes: KPK_RS05095 or KPK_RS04185 or KPK_RS26950 or WP_004201601.1 or KPK_RS11410 or WP_012540649.1
   MetaNetX MNXR85310